beta-Alanine metabolism - Escherichia coli O145:H28 RM13516 (EHEC)
KEGG pathway ecoh00410
Organism: Escherichia coli O145:H28 RM13516 (EHEC) (Prokaryotes > Bacteria > Enterobacteria > Escherichia)
The steps and any description are KEGG's general ones. This genome's genes are matched to them by orthology.
Class: Metabolism > Metabolism of other amino acids

## Reactions
* Propenoyl-CoA <=> 3-Hydroxypropionyl-CoA. 3-Hydroxypropionyl-CoA <=> Propenoyl-CoA + H2O (R03045, EC 4.2.1.17). Catalysed by enoyl-CoA hydratase: paaA (ECRM13516_1761); 3-hydroxyacyl-CoA dehydrogenase / enoyl-CoA hydratase / 3-hydroxybutyryl-CoA epimerase: fadJ (ECRM13516_3043); 3-hydroxyacyl-CoA dehydrogenase / enoyl-CoA hydratase / 3-hydroxybutyryl-CoA epimerase / enoyl-CoA isomerase: fadB (ECRM13516_4697).
* beta-Alanine <=> 3-Oxopropanoate. beta-Alanine + 2-Oxoglutarate <=> 3-Oxopropanoate + L-Glutamate (R00908, EC 2.6.1.19). Catalysed by 4-aminobutyrate aminotransferase: goaG (ECRM13516_1693); 4-aminobutyrate aminotransferase / (S)-3-amino-2-methylpropionate transaminase / 5-aminovalerate transaminase: gapT (ECRM13516_3366).
* beta-Alanine => Pantothenate. ATP + (R)-Pantoate + beta-Alanine <=> AMP + Diphosphate + Pantothenate (R02473, EC 6.3.2.1). Catalysed by pantoate--beta-alanine ligase: panC (ECRM13516_0141).
* L-Aspartate => beta-Alanine. L-Aspartate <=> beta-Alanine + CO2 (R00489, EC 4.1.1.11, 4.1.1.15). Catalysed by aspartate 1-decarboxylase: panD (ECRM13516_0137); glutamate decarboxylase: gadA (ECRM13516_4305), gadB (ECRM13516_1857).
* 5,6-Dihydrouracil <=> Uracil. 5,6-Dihydrouracil + NAD+ <=> Uracil + NADH + H+ (R00977, EC 1.3.1.1). Catalysed by dihydropyrimidine dehydrogenase (NAD+) subunit PreT: ECRM13516_2849; dihydropyrimidine dehydrogenase (NAD+) subunit PreA: yeiA (ECRM13516_2850).
* 5,6-Dihydrouracil <=> 3-Ureidopropionate. 5,6-Dihydrouracil + H2O <=> 3-Ureidopropionate (R02269, EC 3.5.2.2). Catalysed by dihydropyrimidinase: ygeZ (ECRM13516_3592).
* 4-Aminobutyraldehyde => 4-Aminobutanoate. 4-Aminobutyraldehyde + NAD+ + H2O <=> 4-Aminobutanoate + NADH + H+ (R02549, EC 1.2.1.19). Catalysed by aminobutyraldehyde dehydrogenase: ECRM13516_1802.
* 1,3-Diaminopropane => 3-Aminopropanal. 1,3-Diaminopropane + Oxygen + H2O <=> 3-Aminopropanal + Ammonia + Hydrogen peroxide (R03139, EC 1.4.3.21). Catalysed by primary-amine oxidase: tynA (ECRM13516_1753).
